Glycerolipid metabolism in an organism or community that the file does not name
Subsystem of 1496.5995.PATRIC.KEGGprot.bhi (csbl/cdifficile_diet_interactions), a genome-scale metabolic model of an organism or community that the file does not name. It holds 7 reactions and 13 genes.
The model file names no subsystems; reactions are grouped by the subsystem or pathway that their identifiers have in BiGG, VMH, KEGG or MetaCyc, so a group may be only a fragment of its pathway.
The model names genes by KEGG entries, such as sals:SLNWT_5536. These are probably homologs, not this organism's own genes.

1. Acyl-Coa:1,2-Diacyl-Sn-Glycerol O-Acyltransferase (rxn06145_c), EC 2.3.1.20
   Triglyceride + CoA ⇌ Acyl-CoA + 1,2-Diacyl-sn-glycerol  (cytosol)
   Genes: sals:SLNWT_5536

2. ATP:1,2-diacylglycerol 3-phosphotransferase (rxn06139_c), EC 2.7.1.107
   ATP + 1,2-Diacyl-sn-glycerol ⇌ ADP + H+ + 1,2-diacyl-sn-glycerol 3-phosphate  (cytosol)
   Genes: apr:Apre_0330 or cdf:CD630_24390 or pdc:CDIF630_02283

3. UDPglucose:1,2-diacylglycerol 3-D-glucosyltransferase (rxn06219_c), EC 2.4.1.157, 2.4.1.336
   UDP-glucose + 1,2-Diacyl-sn-glycerol ⇌ Glcbeta1->3acyl2Gro + UDP  (cytosol)
   Genes: tnr:Thena_0183 or cdf:CD630_00190 or cdf:CD630_13440 or mpz:Marpi_0366 or tur:AT726_09390

4. Diglucosyl diacylglycerol synthase (rxn06671_c), EC 2.4.1.-, 2.4.1.315
   UDP-glucose + Glcbeta1->3acyl2Gro ⇌ Diglucosyl-diacylglycerol + UDP  (cytosol)
   Genes: cdf:CD630_00190 or cdf:CD630_13440 or tur:AT726_09390

5. D-Glyceraldehyde:Nad+ Oxidoreductase (rxn32139_c), EC 1.2.1.3
   D-Glyceraldehyde + H2O + NAD → NADH + 2 H+ + Glycerate  (cytosol)
   Genes: cdf:CD630_22060

6. Monoacylglycerol Acylhydrolase (rxn15667_c), EC 3.1.1.23, 3.1.1.79
   Glyceride + H2O ⇌ Carboxylic acid + H+ + Glycerol  (cytosol)
   Genes: pob:LPB03_09055

7. ATP:glycerol 3-phosphotransferase (rxn00615_c), EC 2.7.1.30
   Glycerol + ATP ⇌ Glycerol-3-phosphate + ADP + H+  (cytosol)
   Genes: cdc:CD196_1250 or cdf:CD630_07410

Genes: apr:Apre_0330, cdf:CD630_24390, pdc:CDIF630_02283, tnr:Thena_0183, cdf:CD630_00190, cdf:CD630_13440, mpz:Marpi_0366, tur:AT726_09390, cdc:CD196_1250, cdf:CD630_07410, sals:SLNWT_5536, cdf:CD630_22060, pob:LPB03_09055